# Arginine and proline metabolism - Chlamydia trachomatis L2b/8200/07
KEGG pathway ctlq00330
Organism: Chlamydia trachomatis L2b/8200/07 (Prokaryotes > Bacteria > Chlamydiota > Chlamydia)
Derived from the reference map by orthology, which does not show that the pathway is active here.
Class: Metabolism > Amino acid metabolism

Reactions
* L-Arginine => Agmatine. L-Arginine <=> Agmatine + CO2 (R00566, EC 4.1.1.19). Catalysed by arginine decarboxylase: L2B8200_00386.
* L-erythro-4-Hydroxyglutamate => (4R)-4-Hydroxy-2-oxoglutarate. L-erythro-4-Hydroxyglutamate + 2-Oxoglutarate <=> (4R)-4-Hydroxy-2-oxoglutarate + L-Glutamate (R05052, EC 2.6.1.1). Catalysed by aspartate aminotransferase: L2B8200_00669.
